# Metabolic pathways - Bacillus cereus B4264 (part 6 of 8)
KEGG pathway bcb01100
Organism: Bacillus cereus B4264 (Prokaryotes > Bacteria > Bacilli > Bacillus)
The steps and any description are KEGG's general ones. This genome's genes are matched to them by orthology.

## Further reactions
  Ammonia <=> Hydroxylamine. Ammonia + NAD+ + H2O <=> Hydroxylamine + NADH + H+ (R00143, EC 1.7.99.1). Catalysed by hydroxylamine reductase: BCB4264_A3446.
  Ammonia <=> Carbamoyl phosphate. ATP + Ammonia + HCO3- <=> ADP + Carbamoyl phosphate + H2O (R00150, EC 2.7.2.2). Catalysed by carbamate kinase: arcC (BCB4264_A0423).
  L-Aspartate <=> D-Aspartate (R00491, EC 5.1.1.13). Catalysed by aspartate racemase: BCB4264_A2663.
  Acetate <=> Acetyl adenylate. ATP + Acetate <=> Diphosphate + Acetyl adenylate (R00316, EC 6.2.1.1). Catalysed by acetyl-CoA synthetase: BCB4264_A2517, BCB4264_A4754, acsA.
  Acetyl adenylate <=> Acetyl-CoA. Acetyl adenylate + CoA <=> AMP + Acetyl-CoA (R00236, EC 6.2.1.1). Catalysed by acetyl-CoA synthetase: BCB4264_A2517, BCB4264_A4754, acsA.
  Acetaldehyde <=> Acetate. Acetaldehyde + NAD+ + H2O <=> Acetate + NADH + H+ (R00710, EC 1.2.1.3). Catalysed by aldehyde dehydrogenase (NAD+): BCB4264_A1336, BCB4264_A2843, dhaS.
  Acetaldehyde <=> Phosphonoacetaldehyde. Phosphonoacetaldehyde + H2O <=> Acetaldehyde + Orthophosphate (R00747, EC 3.11.1.1). Catalysed by phosphonoacetaldehyde hydrolase: phnX (BCB4264_A1377).
  Pyruvate <=> (R)-Lactate. (R)-Lactate + 2 Ferricytochrome c <=> Pyruvate + 2 Ferrocytochrome c + 2 H+ (R00197, EC 1.1.2.4). Catalysed by D-lactate dehydrogenase (cytochrome): BCB4264_A3515.
  Pyruvate <=> Acetyl phosphate. Pyruvate + Orthophosphate + Oxygen <=> Acetyl phosphate + Hydrogen peroxide + CO2 (R00207, EC 1.2.3.3). Catalysed by pyruvate oxidase: BCB4264_A2360.
  Pyruvate <=> Acetyl-CoA. Acetyl-CoA + Formate <=> CoA + Pyruvate (R00212, EC 2.3.1.54). Catalysed by formate C-acetyltransferase: pfl (BCB4264_A0512).
  Pyruvate <=> (S)-Lactate. (S)-Lactate + NAD+ <=> Pyruvate + NADH + H+ (R00703, EC 1.1.1.27). Catalysed by L-lactate dehydrogenase: ldh1 (BCB4264_A1927), ldh2 (BCB4264_A5002), ldh3 (BCB4264_A5140).
  Pyruvate <=> L-Cysteine. L-Cysteine + H2O <=> Hydrogen sulfide + Pyruvate + Ammonia (R00782, EC 4.4.1.1, 4.4.1.13). Catalysed by cysteine-S-conjugate beta-lyase: BCB4264_A4371; cysteine-S-conjugate beta-lyase: BCB4264_A5038; cystathionine gamma-lyase / homocysteine desulfhydrase: BCB4264_A4491.
  L-Cystine <=> Thiocysteine. L-Cystine + H2O <=> Pyruvate + Ammonia + Thiocysteine (R02408, EC 4.4.1.1, 4.4.1.13). Catalysed by cysteine-S-conjugate beta-lyase: BCB4264_A4371; cysteine-S-conjugate beta-lyase: BCB4264_A5038; cystathionine gamma-lyase / homocysteine desulfhydrase: BCB4264_A4491.
  L-Cysteate <=> 3-Sulfopyruvate. L-Cysteate + 2-Oxoglutarate <=> 3-Sulfopyruvate + L-Glutamate (R02433, EC 2.6.1.1). Catalysed by aspartate aminotransferase: aspB.
  Pyruvate <=> D-Alanine. D-Alanine + 2-Oxoglutarate <=> Pyruvate + D-Glutamate (R01148, EC 2.6.1.21). Catalysed by D-alanine transaminase: dat1, dat2.
  D-Alanine <=> D-Alanyl-D-alanine. ATP + 2 D-Alanine <=> ADP + Orthophosphate + D-Alanyl-D-alanine (R01150, EC 6.3.2.4). Catalysed by D-alanine-D-alanine ligase: BCB4264_A0260, ddlB (BCB4264_A2582).
  D-Alanine <=> O-D-Alanyl-poly(ribitol phosphate). ATP + D-Alanine + Poly(ribitol phosphate) <=> AMP + Diphosphate + O-D-Alanyl-poly(ribitol phosphate) (R02718, EC 6.1.1.13). Catalysed by D-alanine--poly(phosphoribitol) ligase subunit 1: dltA (BCB4264_A1424); D-alanine--poly(phosphoribitol) ligase subunit 2: dltC (BCB4264_A1422).
  Pyruvate <=> D-Alanine. D-Amino acid + Pyruvate <=> 2-Oxo acid + D-Alanine (R01344, EC 2.6.1.21). Catalysed by D-alanine transaminase: dat1, dat2.
  Pyruvate <=> Mercaptopyruvate. Mercaptopyruvate + Thioredoxin <=> Hydrogen sulfide + Pyruvate + Thioredoxin disulfide (R03105, EC 2.8.1.2). Catalysed by thiosulfate/3-mercaptopyruvate sulfurtransferase: BCB4264_A1634.
  L-Cysteine <=> D-Cysteine (R00903, EC 5.1.1.10). Catalysed by amino-acid racemase: BCB4264_A2205, BCB4264_A4865.
  D-Cysteine <=> Pyruvate. D-Cysteine + H2O <=> Hydrogen sulfide + Ammonia + Pyruvate (R01874, EC 4.4.1.15). Catalysed by D-cysteine desulfhydrase: BCB4264_A3235.
  3-Sulfinylpyruvate <=> 3-Sulfino-L-alanine. 3-Sulfino-L-alanine + 2-Oxoglutarate <=> 3-Sulfinylpyruvate + L-Glutamate (R02619, EC 2.6.1.1). Catalysed by aspartate aminotransferase: aspB.
  3-Sulfino-L-alanine <=> L-Cysteine. L-Cysteine + Oxygen <=> 3-Sulfino-L-alanine (R00893, EC 1.13.11.20). Catalysed by cysteine dioxygenase: BCB4264_A2559.
  L-Cysteine + [Enzyme]-cysteine <=> [Enzyme]-S-sulfanylcysteine. [Enzyme]-cysteine + L-Cysteine <=> [Enzyme]-S-sulfanylcysteine + L-Alanine (R07460, EC 2.8.1.7). Catalysed by cysteine desulfurase: BCB4264_A4517, BCB4264_A4549, BCB4264_A4757.
  Taurine <=> Sulfoacetaldehyde. Taurine + Pyruvate <=> Sulfoacetaldehyde + L-Alanine (R05652, EC 2.6.1.77). Catalysed by taurine-pyruvate aminotransferase: BCB4264_A1673.
  Mercaptopyruvate <=> L-Cysteine. L-Cysteine + 2-Oxoglutarate <=> Mercaptopyruvate + Glutamate (R00896, EC 2.6.1.1). Catalysed by aspartate aminotransferase: aspB.
  Phosphoenolpyruvate <=> Pyruvate. Nucleoside triphosphate + Pyruvate <=> NDP + Phosphoenolpyruvate (R02320, EC 2.7.1.40). Catalysed by pyruvate kinase: pykA1, pyk.
  Oxaloacetate <=> L-Aspartate. L-Aspartate + H2O + Oxygen <=> Oxaloacetate + Ammonia + Hydrogen peroxide (R00357, EC 1.4.3.16, 1.4.3.2). Catalysed by L-aspartate oxidase: nadB; L-amino-acid oxidase: BCB4264_A1928, BCB4264_A2020.
  2-Oxoglutarate <=> Succinyl-CoA. 2-Oxoglutarate + CoA + NAD+ <=> Succinyl-CoA + CO2 + NADH + H+ (R08549, EC 1.2.1.105). Catalysed by 2-oxoglutarate dehydrogenase E1 component: odhA; dihydrolipoyl dehydrogenase: acoL, pdhD, bfmbC; 2-oxoglutarate dehydrogenase E2 component (dihydrolipoamide succinyltransferase): odhB.
  D-Glutamate <=> D-Glutamine. D-Glutamine + H2O <=> D-Glutamate + Ammonia (R01579, EC 3.5.1.2). Catalysed by glutaminase: glsA1, glsA2; phosphoribosylformylglycinamidine synthase subunit PurQ / glutaminase: purQ.
  L-Glutamine <=> D-Glutamine (R00579, EC 5.1.1.10). Catalysed by amino-acid racemase: BCB4264_A2205, BCB4264_A4865.
  5'-Methylthioadenosine <=> 5'-S-Methyl-5'-thioinosine. 5'-Methylthioadenosine + H2O <=> 5'-S-Methyl-5'-thioinosine + Ammonia (R09660, EC 3.5.4.31). Catalysed by 5-methylthioadenosine/S-adenosylhomocysteine deaminase: BCB4264_A1866.
  2-Hydroxy-6-oxoocta-2,4,7-trienoate <=> 3-Vinylcatechol. 3-Vinylcatechol + Oxygen <=> 2-Hydroxy-6-oxoocta-2,4,7-trienoate (R05404, EC 1.13.11.2). Catalysed by catechol 2,3-dioxygenase: BCB4264_A3639, BCB4264_A4479.
  2-Methylpropanoyl-CoA <=> 2-Methylprop-2-enoyl-CoA. 2-Methylpropanoyl-CoA + Acceptor <=> 2-Methylprop-2-enoyl-CoA + Reduced acceptor (R02661, EC 1.3.8.1). Catalysed by butyryl-CoA dehydrogenase: BCB4264_A5464.
  (S)-3-Hydroxyisobutyrate <=> (S)-Methylmalonate semialdehyde. (S)-3-Hydroxyisobutyrate + NAD+ <=> (S)-Methylmalonate semialdehyde + NADH + H+ (R05066, EC 1.1.1.31). Catalysed by 3-hydroxyisobutyrate dehydrogenase: BCB4264_A2319, BCB4264_A4151.
  (S)-Methylmalonate semialdehyde <=> Propanoyl-CoA. (S)-Methylmalonate semialdehyde + CoA + NAD+ <=> Propanoyl-CoA + CO2 + NADH + H+ (R00935, EC 1.2.1.27). Catalysed by malonate-semialdehyde dehydrogenase (acetylating) / methylmalonate-semialdehyde dehydrogenase: mmsA1.
  (S)-Methylmalonate semialdehyde <=> Methylmalonate. (S)-Methylmalonate semialdehyde + NAD+ + H2O <=> Methylmalonate + NADH + H+ (R03869, EC 1.2.1.3). Catalysed by aldehyde dehydrogenase (NAD+): BCB4264_A1336, BCB4264_A2843, dhaS.
  (S)-Methylmalonate semialdehyde <=> L-3-Aminoisobutanoate. L-3-Aminoisobutanoate + 2-Oxoglutarate <=> (S)-Methylmalonate semialdehyde + L-Glutamate (R04188, EC 2.6.1.22). Catalysed by 4-aminobutyrate aminotransferase / (S)-3-amino-2-methylpropionate transaminase / 5-aminovalerate transaminase: gabT.
  2-Methylpropanoyl-CoA <=> [Dihydrolipoyllysine-residue (2-methylpropanoyl)transferase] S-(2-methylpropanoyl)dihydrolipoyllysine. 2-Methylpropanoyl-CoA + Enzyme N6-(dihydrolipoyl)lysine <=> CoA + [Dihydrolipoyllysine-residue (2-methylpropanoyl)transferase] S-(2-methylpropanoyl)dihydrolipoyllysine (R02662, EC 2.3.1.168). Catalysed by 2-oxoisovalerate dehydrogenase E2 component (dihydrolipoyl transacylase): BCB4264_A4270.
  Phenylpyruvate <=> 2-Hydroxyphenylacetate. Phenylpyruvate + Oxygen <=> 2-Hydroxyphenylacetate + CO2 (R01372, EC 1.13.11.27). Catalysed by 4-hydroxyphenylpyruvate dioxygenase: hppD.
  D-Phenylalanine <=> Phenylpyruvate. D-Phenylalanine + 2-Oxoglutarate <=> Phenylpyruvate + D-Glutamate (R01582, EC 2.6.1.21). Catalysed by D-alanine transaminase: dat1, dat2.
  L-Phenylalanine <=> Phenylpyruvate. L-Phenylalanine + H2O + Oxygen <=> Phenylpyruvate + Ammonia + Hydrogen peroxide (R00689, EC 1.4.3.2). Catalysed by L-amino-acid oxidase: BCB4264_A1928, BCB4264_A2020.
  2-Phenylacetamide <=> Phenylacetic acid. 2-Phenylacetamide + H2O <=> Phenylacetic acid + Ammonia (R02540, EC 3.5.1.4). Catalysed by amidase: BCB4264_A1925, BCB4264_A2061, BCB4264_A2569.
  L-Phenylalanine <=> L-Tyrosine. Tetrahydrobiopterin + L-Phenylalanine + Oxygen <=> Dihydrobiopterin + L-Tyrosine + H2O (R01795, EC 1.14.16.1). Catalysed by phenylalanine-4-hydroxylase: BCB4264_A4477.
  4-Hydroxyphenylacetate <=> 3,4-Dihydroxyphenylacetate. 4-Hydroxyphenylacetate + Oxygen + NADH + H+ <=> 3,4-Dihydroxyphenylacetate + NAD+ + H2O (R02698, EC 1.14.14.9). Catalysed by 4-hydroxyphenylacetate 3-monooxygenase: BCB4264_A2558.
  Itaconate <=> Itaconyl-CoA. ATP + Itaconate + CoA <=> ADP + Orthophosphate + Itaconyl-CoA (R02404, EC 6.2.1.5). Catalysed by succinyl-CoA synthetase alpha subunit: sucD; succinyl-CoA synthetase beta subunit: sucC.
  Glycerone phosphate <=> Methylglyoxal. Glycerone phosphate <=> Methylglyoxal + Orthophosphate (R01016, EC 4.2.3.3). Catalysed by methylglyoxal synthase: mgsA (BCB4264_A1589).
  GTP <=> Guanosine 3'-diphosphate 5'-triphosphate. ATP + GTP <=> AMP + Guanosine 3'-diphosphate 5'-triphosphate (R00429, EC 2.7.6.5). Catalysed by GTP diphosphokinase / guanosine-3',5'-bis(diphosphate) 3'-diphosphatase: relA (BCB4264_A4526); GTP pyrophosphokinase: BCB4264_A1253, BCB4264_A4464.
  Guanosine 3'-diphosphate 5'-triphosphate <=> Guanosine 3',5'-bis(diphosphate). Guanosine 3'-diphosphate 5'-triphosphate + H2O <=> Guanosine 3',5'-bis(diphosphate) + Orthophosphate (R03409, EC 3.6.1.11, 3.6.1.40). Catalysed by exopolyphosphatase / guanosine-5'-triphosphate,3'-diphosphate pyrophosphatase: BCB4264_A4099.
  Guanosine 3',5'-bis(diphosphate) <=> GDP. Guanosine 3',5'-bis(diphosphate) + H2O <=> GDP + Diphosphate (R00336, EC 3.1.7.2). Catalysed by GTP diphosphokinase / guanosine-3',5'-bis(diphosphate) 3'-diphosphatase: relA.
  GDP <=> GTP. GTP + Pyruvate <=> GDP + Phosphoenolpyruvate (R00430, EC 2.7.1.40). Catalysed by pyruvate kinase: pykA1, pyk.
  Guanosine <=> Guanine. Guanosine + H2O <=> Guanine + D-Ribose (R01677, EC 3.2.2.1). Catalysed by purine nucleosidase: BCB4264_A2614, BCB4264_A2904, BCB4264_A3659, BCB4264_A5248.
  Guanine <=> GMP. GMP + Diphosphate <=> Guanine + 5-Phospho-alpha-D-ribose 1-diphosphate (R01229, EC 2.4.2.22, 2.4.2.8). Catalysed by hypoxanthine phosphoribosyltransferase: hpt (BCB4264_A0071), hpt2 (BCB4264_A4942); xanthine phosphoribosyltransferase: xpt (BCB4264_A1626).
  Xanthosine <=> Xanthine. Xanthosine + H2O <=> Xanthine + D-Ribose (R02143, EC 3.2.2.1). Catalysed by purine nucleosidase: BCB4264_A2614, BCB4264_A2904, BCB4264_A3659, BCB4264_A5248.
  Xanthine <=> Xanthosine 5'-phosphate. Xanthosine 5'-phosphate + Diphosphate <=> Xanthine + 5-Phospho-alpha-D-ribose 1-diphosphate (R02142, EC 2.4.2.22, 2.4.2.8). Catalysed by hypoxanthine phosphoribosyltransferase: hpt, hpt2; xanthine phosphoribosyltransferase: xpt.
  Xanthosine 5'-phosphate <=> Xanthosine. Xanthosine 5'-phosphate + H2O <=> Xanthosine + Orthophosphate (R02719, EC 3.1.3.5). Catalysed by 5'-nucleotidase: BCB4264_A4210; 5'-nucleotidase / UDP-sugar diphosphatase: BCB4264_A3149.
  Xanthosine <=> Xanthine. Xanthosine + Orthophosphate <=> Xanthine + alpha-D-Ribose 1-phosphate (R02297, EC 2.4.2.1). Catalysed by purine-nucleoside phosphorylase: BCB4264_A4196; purine-nucleoside phosphorylase: deoD.
  dGTP <=> dGMP. dGTP + H2O <=> dGMP + Diphosphate (R01855, EC 3.6.1.-). Catalysed by XTP/dITP diphosphohydrolase: BCB4264_A4600.
  Deoxyguanosine <=> dGMP. ATP + Deoxyguanosine <=> ADP + dGMP (R01967, EC 2.7.1.113). Catalysed by deoxyguanosine kinase: BCB4264_A0020.
  Deoxyguanosine <=> dGMP. dGMP + H2O <=> Deoxyguanosine + Orthophosphate (R01968, EC 3.1.3.5). Catalysed by 5'-nucleotidase: BCB4264_A4210; 5'-nucleotidase / UDP-sugar diphosphatase: BCB4264_A3149.
  Deoxyguanosine <=> Guanine. Deoxyguanosine + Orthophosphate <=> Guanine + 2-Deoxy-D-ribose 1-phosphate (R01969, EC 2.4.2.1). Catalysed by purine-nucleoside phosphorylase: BCB4264_A4196; purine-nucleoside phosphorylase: deoD.
  GTP <=> dGTP. GTP + Formate <=> dGTP + CO2 + H2O (R11633, EC 1.1.98.6). Catalysed by ribonucleoside-triphosphate reductase (formate): BCB4264_A3711.
  Dihydrofolate <=> Folate. Dihydrofolate + NAD+ <=> Folate + NADH + H+ (R02235, EC 1.5.1.3). Catalysed by dihydrofolate reductase: dfrA.
  Folate <=> Tetrahydrofolate. Tetrahydrofolate + 2 NAD+ <=> Folate + 2 NADH + 2 H+ (R00937, EC 1.5.1.3). Catalysed by dihydrofolate reductase: dfrA.
  Folinic acid <=> 5,10-Methenyltetrahydrofolate. ATP + Folinic acid + H+ <=> ADP + Orthophosphate + 5,10-Methenyltetrahydrofolate (R02301, EC 6.3.3.2). Catalysed by 5-formyltetrahydrofolate cyclo-ligase: BCB4264_A4379.
  Tetrahydrofolate <=> 10-Formyltetrahydrofolate. L-Methionyl-tRNA + 10-Formyltetrahydrofolate <=> Tetrahydrofolate + N-Formylmethionyl-tRNA (R03940, EC 2.1.2.9). Catalysed by methionyl-tRNA formyltransferase: fmt (BCB4264_A3965).
  Tetrahydrofolate <=> 5,10-Methenyltetrahydrofolate. 5'-Phosphoribosylglycinamide + 5,10-Methenyltetrahydrofolate + H2O <=> 5'-Phosphoribosyl-N-formylglycinamide + Tetrahydrofolate (R04326, EC 2.1.2.2). Catalysed by phosphoribosylglycinamide formyltransferase 1: purN.
  Folate <=> Tetrahydrofolate. Tetrahydrofolate + 2 NADP+ <=> Folate + 2 NADPH + 2 H+ (R00940, EC 1.5.1.3). Catalysed by dihydrofolate reductase: dfrA.
  Dihydrofolate <=> Folate. Dihydrofolate + NADP+ <=> Folate + NADPH + H+ (R02236, EC 1.5.1.3). Catalysed by dihydrofolate reductase: dfrA.
  L-Methionine <=> 4-Methylthio-2-oxobutanoic acid. L-Methionine + H2O + Oxygen <=> 4-Methylthio-2-oxobutanoic acid + Ammonia + Hydrogen peroxide (R00648, EC 1.4.3.2). Catalysed by L-amino-acid oxidase: BCB4264_A1928, BCB4264_A2020.
  L-Methionine <=> Methanethiol. O-Acetyl-L-homoserine + Methanethiol <=> L-Methionine + Acetate (R00651, EC 2.5.1.49). Catalysed by O-acetylhomoserine (thiol)-lyase: BCB4264_A5529.
  Thiosulfate <=> Sulfite. Thiosulfate + Cyanide ion <=> Sulfite + Thiocyanate (R01931, EC 2.8.1.1). Catalysed by thiosulfate/3-mercaptopyruvate sulfurtransferase: BCB4264_A1634.
  Adenosine <=> Adenine. Adenosine + H2O <=> Adenine + D-Ribose (R01245, EC 3.2.2.1). Catalysed by purine nucleosidase: BCB4264_A2614, BCB4264_A2904, BCB4264_A3659, BCB4264_A5248.
  Adenosine <=> Adenine. Adenosine + Orthophosphate <=> Adenine + alpha-D-Ribose 1-phosphate (R01561, EC 2.4.2.1). Catalysed by purine-nucleoside phosphorylase: BCB4264_A4196; purine-nucleoside phosphorylase: deoD; purine-nucleoside/S-methyl-5'-thioadenosine phosphorylase / adenosine deaminase: BCB4264_A4002.
  AMP <=> Adenine. AMP + Diphosphate <=> Adenine + 5-Phospho-alpha-D-ribose 1-diphosphate (R00190, EC 2.4.2.7). Catalysed by adenine phosphoribosyltransferase: apt1 (BCB4264_A4527).
  dATP <=> dADP. dATP + Pyruvate <=> dADP + Phosphoenolpyruvate (R01138, EC 2.7.1.40). Catalysed by pyruvate kinase: pykA1, pyk.
  dADP <=> dAMP. ATP + dAMP <=> ADP + dADP (R01547, EC 2.7.4.3). Catalysed by adenylate kinase: adk.
  dAMP <=> Deoxyadenosine. dAMP + H2O <=> Deoxyadenosine + Orthophosphate (R02088, EC 3.1.3.5). Catalysed by 5'-nucleotidase: BCB4264_A4210; 5'-nucleotidase / UDP-sugar diphosphatase: BCB4264_A3149.
  Deoxyadenosine <=> Adenine. Deoxyadenosine + Orthophosphate <=> Adenine + 2-Deoxy-D-ribose 1-phosphate (R02557, EC 2.4.2.1). Catalysed by purine-nucleoside phosphorylase: BCB4264_A4196; purine-nucleoside phosphorylase: deoD.
  dAMP <=> Deoxyadenosine. ATP + Deoxyadenosine <=> ADP + dAMP (R02089, EC 2.7.1.76). Catalysed by deoxyadenosine/deoxycytidine kinase: BCB4264_A0019.
  ATP <=> dATP. ATP + Formate <=> dATP + CO2 + H2O (R11634, EC 1.1.98.6). Catalysed by ribonucleoside-triphosphate reductase (formate): BCB4264_A3711.
  Methanesulfonic acid <=> Sulfite. Methanesulfonic acid + Reduced FMN + Oxygen <=> FMN + Sulfite + H2O + Formaldehyde (R10206, EC 1.14.14.34, 1.14.14.5). Catalysed by alkanesulfonate monooxygenase: ssuD (BCB4264_A2929).
  L-Methionine <=> Methanethiol. L-Methionine + H2O <=> Methanethiol + Ammonia + 2-Oxobutanoate (R00654, EC 4.4.1.11). Catalysed by methionine-gamma-lyase: megL (BCB4264_A4763).
  L-Methionine <=> L-Methionine S-oxide. L-Methionine + Thioredoxin disulfide + H2O <=> L-Methionine S-oxide + Thioredoxin (R02025, EC 1.8.4.14). Catalysed by L-methionine (R)-S-oxide reductase: BCB4264_A4762.
  Cob(I)yrinate a,c diamide <=> Adenosyl cobyrinate a,c diamide. Cob(I)yrinate a,c diamide + ATP <=> Adenosyl cobyrinate a,c diamide + Triphosphate (R05220, EC 2.5.1.17). Catalysed by cob(I)alamin adenosyltransferase: BCB4264_A1533.
  1-(5'-Phosphoribosyl)-5-amino-4-imidazolecarboxamide <=> 5-Amino-4-imidazolecarboxyamide. 1-(5'-Phosphoribosyl)-5-amino-4-imidazolecarboxamide + Diphosphate <=> 5-Amino-4-imidazolecarboxyamide + 5-Phospho-alpha-D-ribose 1-diphosphate (R04378, EC 2.4.2.7). Catalysed by adenine phosphoribosyltransferase: apt1.
  Inosine <=> Hypoxanthine. Inosine + H2O <=> Hypoxanthine + D-Ribose (R01770, EC 3.2.2.1). Catalysed by purine nucleosidase: BCB4264_A2614, BCB4264_A2904, BCB4264_A3659, BCB4264_A5248.
  Hypoxanthine <=> Adenine. Adenine + H2O <=> Hypoxanthine + Ammonia (R01244, EC 3.5.4.2). Catalysed by adenine deaminase: BCB4264_A3029.
  Hypoxanthine <=> Deoxyinosine. Deoxyinosine + Orthophosphate <=> Hypoxanthine + 2-Deoxy-D-ribose 1-phosphate (R02748, EC 2.4.2.1). Catalysed by purine-nucleoside phosphorylase: BCB4264_A4196; purine-nucleoside phosphorylase: deoD.
  IMP <=> Hypoxanthine. IMP + Diphosphate <=> Hypoxanthine + 5-Phospho-alpha-D-ribose 1-diphosphate (R01132, EC 2.4.2.8). Catalysed by hypoxanthine phosphoribosyltransferase: hpt, hpt2.
  IMP <=> GMP. IMP + Ammonia + NADP+ <=> GMP + NADPH + H+ (R01134, EC 1.7.1.7). Catalysed by GMP reductase: guaC (BCB4264_A5578).
  Dimethylallyl diphosphate <=> tRNA containing 6-isopentenyladenosine. Dimethylallyl diphosphate + tRNA adenine <=> Diphosphate + tRNA containing 6-isopentenyladenosine (R01122, EC 2.5.1.75). Catalysed by tRNA dimethylallyltransferase: miaA (BCB4264_A3813).
  3-Methyl-2-oxobutanoic acid <=> L-Valine. L-Valine + H2O + NAD+ <=> 3-Methyl-2-oxobutanoic acid + Ammonia + NADH + H+ (R01434, EC 1.4.1.9). Catalysed by leucine dehydrogenase: BCB4264_A4275.
  3-Methyl-2-oxobutanoic acid <=> [Dihydrolipoyllysine-residue (2-methylpropanoyl)transferase] S-(2-methylpropanoyl)dihydrolipoyllysine. 3-Methyl-2-oxobutanoic acid + Enzyme N6-(lipoyl)lysine <=> [Dihydrolipoyllysine-residue (2-methylpropanoyl)transferase] S-(2-methylpropanoyl)dihydrolipoyllysine + CO2 (R01701, EC 1.2.4.4). Catalysed by 2-oxoisovalerate dehydrogenase E1 component subunit alpha: bfmbAa; 2-oxoisovalerate dehydrogenase E1 component subunit beta: bfmbAb.
  2-Oxobutanoate <=> Propanoyl-CoA. 2-Oxobutanoate + CoA <=> Propanoyl-CoA + Formate (R06987, EC 2.3.1.54). Catalysed by formate C-acetyltransferase: pfl.
  2-Oxobutanoate <=> 2-(alpha-Hydroxypropyl)thiamine diphosphate. 2-Oxobutanoate + Thiamin diphosphate <=> 2-(alpha-Hydroxypropyl)thiamine diphosphate + CO2 (R10996, EC 1.2.4.4). Catalysed by 2-oxoisovalerate dehydrogenase E1 component subunit alpha: bfmbAa; 2-oxoisovalerate dehydrogenase E1 component subunit beta: bfmbAb.
  2-(alpha-Hydroxypropyl)thiamine diphosphate <=> Enzyme N6-(S-propyldihydrolipoyl)lysine. 2-(alpha-Hydroxypropyl)thiamine diphosphate + Enzyme N6-(lipoyl)lysine <=> Enzyme N6-(S-propyldihydrolipoyl)lysine + Thiamin diphosphate (R10997, EC 1.2.4.4). Catalysed by 2-oxoisovalerate dehydrogenase E1 component subunit alpha: bfmbAa; 2-oxoisovalerate dehydrogenase E1 component subunit beta: bfmbAb.
  (S)-3-Methyl-2-oxopentanoic acid <=> L-Isoleucine. L-Isoleucine + NAD+ + H2O <=> (S)-3-Methyl-2-oxopentanoic acid + Ammonia + NADH + H+ (R02196, EC 1.4.1.9). Catalysed by leucine dehydrogenase: BCB4264_A4275.
  (S)-3-Methyl-2-oxopentanoic acid <=> [Dihydrolipoyllysine-residue (2-methylpropanoyl)transferase] S-(2-methylbutanoyl)dihydrolipoyllysine. (S)-3-Methyl-2-oxopentanoic acid + Enzyme N6-(lipoyl)lysine <=> [Dihydrolipoyllysine-residue (2-methylpropanoyl)transferase] S-(2-methylbutanoyl)dihydrolipoyllysine + CO2 (R04225, EC 1.2.4.4). Catalysed by 2-oxoisovalerate dehydrogenase E1 component subunit alpha: bfmbAa; 2-oxoisovalerate dehydrogenase E1 component subunit beta: bfmbAb.
  (S)-2-Methylbutanoyl-CoA <=> [Dihydrolipoyllysine-residue (2-methylpropanoyl)transferase] S-(2-methylbutanoyl)dihydrolipoyllysine. (S)-2-Methylbutanoyl-CoA + Enzyme N6-(dihydrolipoyl)lysine <=> CoA + [Dihydrolipoyllysine-residue (2-methylpropanoyl)transferase] S-(2-methylbutanoyl)dihydrolipoyllysine (R03174, EC 2.3.1.168). Catalysed by 2-oxoisovalerate dehydrogenase E2 component (dihydrolipoyl transacylase): BCB4264_A4270.
  D-Fructose <=> D-Fructose 6-phosphate. ATP + D-Fructose <=> ADP + D-Fructose 6-phosphate (R00760, EC 2.7.1.4). Catalysed by fructokinase: scrK (BCB4264_A0808).
  D-Fructose 1-phosphate <=> Glycerone phosphate. D-Fructose 1-phosphate <=> Glycerone phosphate + D-Glyceraldehyde (R02568, EC 4.1.2.13). Catalysed by fructose-bisphosphate aldolase, class II: fba2.
  D-Fructose 1-phosphate <=> D-Fructose 1,6-bisphosphate. ATP + D-Fructose 1-phosphate <=> ADP + D-Fructose 1,6-bisphosphate (R13203, EC 2.7.1.56). Catalysed by 1-phosphofructokinase: fruB (BCB4264_A3817).
  D-Fructose <=> D-Fructose 1-phosphate. Protein N(pi)-phospho-L-histidine + D-Fructose <=> Protein histidine + D-Fructose 1-phosphate (R03232, EC 2.7.1.202). Catalysed by fructose PTS system EIIBC or EIIC component: BCB4264_A3816.
  beta-D-Glucose <=> beta-D-Glucose 6-phosphate. ATP + beta-D-Glucose <=> ADP + beta-D-Glucose 6-phosphate (R01600, EC 2.7.1.2). Catalysed by glucokinase: glcK.
  alpha-D-Glucose <=> Dextrin. Dextrin + H2O <=> D-Glucose + Dextrin (R01791, EC 3.2.1.10). Catalysed by oligo-1,6-glucosidase: malL (BCB4264_A4121).
  alpha-D-Glucose 6-phosphate <=> alpha-D-Glucose. Protein N(pi)-phospho-L-histidine + D-Glucose <=> Protein histidine + alpha-D-Glucose 6-phosphate (R02738, EC 2.7.1.199). Catalysed by sugar PTS system EIIA component: BCB4264_A5442; glucose PTS system EIICBA or EIICB component: ptsG (BCB4264_A4159).
  CTP <=> CMP. CTP + H2O <=> CMP + Diphosphate (R00515, EC 3.6.1.-). Catalysed by nucleoside triphosphate pyrophosphatase: maF (BCB4264_A4573).
  CMP <=> Cytidine. CMP + H2O <=> Cytidine + Orthophosphate (R00511, EC 3.1.3.5). Catalysed by 5'-nucleotidase: BCB4264_A4210; 5'-nucleotidase / UDP-sugar diphosphatase: BCB4264_A3149.
  Cytidine <=> Uridine. Cytidine + H2O <=> Uridine + Ammonia (R01878, EC 3.5.4.5). Catalysed by cytidine deaminase: cdd1 (BCB4264_A1898), cdd2 (BCB4264_A4418).
  Cytidine <=> Cytosine. Cytidine + Orthophosphate <=> Cytosine + alpha-D-Ribose 1-phosphate (R02296, EC 2.4.2.2). Catalysed by pyrimidine-nucleoside phosphorylase: pyn1, pyn2.
  CMP <=> Cytidine. ATP + Cytidine <=> ADP + CMP (R00513, EC 2.7.1.48). Catalysed by uridine kinase: BCB4264_A2521, BCB4264_A3008, BCB4264_A3064, udk (BCB4264_A4500).
  CMP <=> Cytidine. UTP + Cytidine <=> UDP + CMP (R00516). Catalysed by uridine kinase: BCB4264_A2521, BCB4264_A3008, BCB4264_A3064, udk.
  CMP <=> Cytidine. GTP + Cytidine <=> GDP + CMP (R00517, EC 2.7.1.48). Catalysed by uridine kinase: BCB4264_A2521, BCB4264_A3008, BCB4264_A3064, udk.
  CMP <=> Cytidine. dATP + Cytidine <=> dADP + CMP (R01548). Catalysed by uridine kinase: BCB4264_A2521, BCB4264_A3008, BCB4264_A3064, udk.
  CMP <=> Cytidine. dGTP + Cytidine <=> dGDP + CMP (R02091). Catalysed by uridine kinase: BCB4264_A2521, BCB4264_A3008, BCB4264_A3064, udk.
  CMP <=> Cytidine. dCTP + Cytidine <=> dCDP + CMP (R02371). Catalysed by uridine kinase: BCB4264_A2521, BCB4264_A3008, BCB4264_A3064, udk.
  CMP <=> Cytidine. dUTP + Cytidine <=> dUDP + CMP (R02372). Catalysed by uridine kinase: BCB4264_A2521, BCB4264_A3008, BCB4264_A3064, udk.
  CDP <=> CMP. ATP + CMP <=> ADP + CDP (R00512, EC 2.7.4.25). Catalysed by CMP/dCMP kinase: cmk (BCB4264_A1552).
  dUDP <=> dUMP. ATP + dUMP <=> ADP + dUDP (R02098, EC 2.7.4.9). Catalysed by dTMP kinase: tmk.
  dUMP <=> dCMP. dCMP + H2O <=> dUMP + Ammonia (R01663, EC 3.5.4.12). Catalysed by dCMP deaminase: comEB (BCB4264_A4446).
  dUTP <=> UTP. UTP + Formate <=> dUTP + CO2 + H2O (R11635, EC 1.1.98.6). Catalysed by ribonucleoside-triphosphate reductase (formate): BCB4264_A3711.
  CTP <=> dCTP. CTP + Formate <=> dCTP + CO2 + H2O (R11636, EC 1.1.98.6). Catalysed by ribonucleoside-triphosphate reductase (formate): BCB4264_A3711.
  L-Lysine <=> (3S)-3,6-Diaminohexanoate (R00461, EC 5.4.3.2). Catalysed by lysine 2,3-aminomutase: kamA (BCB4264_A2281).
  D-Lysine <=> 6-Amino-2-oxohexanoate. D-Lysine + 2-Oxo acid <=> 6-Amino-2-oxohexanoate + D-Amino acid (R02851, EC 2.6.1.21). Catalysed by D-alanine transaminase: dat1, dat2.
  L-Serine <=> D-Serine (R00589, EC 5.1.1.10). Catalysed by amino-acid racemase: BCB4264_A2205, BCB4264_A4865.
  D-Serine <=> Pyruvate. D-Serine <=> Pyruvate + Ammonia (R00221, EC 4.3.1.18). Catalysed by D-serine dehydratase: dsdA (BCB4264_A1796).
  L-Serine <=> Dehydroalanine. L-Serine <=> Dehydroalanine + H2O (R00590, EC 4.3.1.17). Catalysed by L-serine dehydratase: sdaAB1, sdaAA1, sdaAA2, sdaAB2.
  L-Serine <=> 5,10-Methylenetetrahydromethanopterin. L-Serine + 5,6,7,8-Tetrahydromethanopterin <=> 5,10-Methylenetetrahydromethanopterin + Glycine + H2O (R09099, EC 2.1.2.1). Catalysed by glycine hydroxymethyltransferase: glyA.
  D-Glycerate <=> 2-Hydroxy-3-oxopropanoate. D-Glycerate + NAD+ <=> 2-Hydroxy-3-oxopropanoate + NADH + H+ (R01745, EC 1.1.1.60). Catalysed by 2-hydroxy-3-oxopropionate reductase: BCB4264_A2319.
  D-Glycerate <=> 2-Hydroxy-3-oxopropanoate. D-Glycerate + NADP+ <=> 2-Hydroxy-3-oxopropanoate + NADPH + H+ (R01747, EC 1.1.1.60). Catalysed by 2-hydroxy-3-oxopropionate reductase: BCB4264_A2319.
  Chitin <=> N-Acetyl-D-glucosamine. Chitin + H2O <=> N-Acetyl-D-glucosamine + Chitin (R01206, EC 3.2.1.14). Catalysed by chitinase: BCB4264_A0450, chi36 (BCB4264_A3824).
  Chitin <=> Chitobiose. Chitin + H2O <=> Chitobiose + Chitin (R02334, EC 3.2.1.14). Catalysed by chitinase: BCB4264_A0450, chi36.
  Uroporphyrinogen I <=> Coproporphyrinogen I. Uroporphyrinogen I <=> Coproporphyrinogen I + 4 CO2 (R04972, EC 4.1.1.37). Catalysed by uroporphyrinogen decarboxylase: hemE.
  Heme <=> Heme O. Heme + H2O + trans,trans-Farnesyl diphosphate <=> Heme O + Diphosphate (R07411, EC 2.5.1.141). Catalysed by heme o synthase: BCB4264_A4047.
  Heme O <=> Heme A. Heme O + H2O + 2 Acceptor <=> Heme A + 2 Reduced acceptor (R07412, EC 1.17.99.9). Catalysed by heme a synthase: ctaA (BCB4264_A4049).
  L-Proline <=> Hydroxyproline. L-Proline + 2-Oxoglutarate + Oxygen <=> Hydroxyproline + Succinate + CO2 (R01252, EC 1.14.11.2). Catalysed by prolyl 4-hydroxylase: BCB4264_A4348.
  Hydroxyproline <=> L-1-Pyrroline-3-hydroxy-5-carboxylate. Hydroxyproline + NAD+ <=> L-1-Pyrroline-3-hydroxy-5-carboxylate + NADH + H+ (R03291, EC 1.5.1.2). Catalysed by pyrroline-5-carboxylate reductase: BCB4264_A0223, proC1, proC2, proC3.
  Hydroxyproline <=> L-1-Pyrroline-3-hydroxy-5-carboxylate. Hydroxyproline + NADP+ <=> L-1-Pyrroline-3-hydroxy-5-carboxylate + NADPH + H+ (R03293, EC 1.5.1.2). Catalysed by pyrroline-5-carboxylate reductase: BCB4264_A0223, proC1, proC2, proC3.
  L-Proline <=> D-Proline (R01255, EC 5.1.1.4). Catalysed by proline racemase: BCB4264_A0943, BCB4264_A2846.
  alpha-D-Ribose 1-phosphate <=> D-Ribose 5-phosphate (R01057, EC 5.4.2.2, 5.4.2.7). Catalysed by phosphoglucomutase: BCB4264_A5051; phosphopentomutase: deoB (BCB4264_A4197).
  UMP <=> UTP. UTP + H2O <=> UMP + Diphosphate (R00662, EC 3.6.1.-). Catalysed by nucleoside triphosphate pyrophosphatase: maF.
  UMP <=> Uridine. UMP + H2O <=> Uridine + Orthophosphate (R00963, EC 3.1.3.5). Catalysed by 5'-nucleotidase: BCB4264_A4210; 5'-nucleotidase / UDP-sugar diphosphatase: BCB4264_A3149.
  UMP <=> Uracil. UMP + Diphosphate <=> Uracil + 5-Phospho-alpha-D-ribose 1-diphosphate (R00966, EC 2.4.2.9). Catalysed by uracil phosphoribosyltransferase: upp (BCB4264_A5437); pyrimidine operon attenuation protein / uracil phosphoribosyltransferase: pyrR (BCB4264_A3991).
  UMP <=> Uridine. UTP + Uridine <=> UDP + UMP (R00967). Catalysed by uridine kinase: BCB4264_A2521, BCB4264_A3008, BCB4264_A3064, udk.
  UMP <=> Uridine. GTP + Uridine <=> GDP + UMP (R00968, EC 2.7.1.48). Catalysed by uridine kinase: BCB4264_A2521, BCB4264_A3008, BCB4264_A3064, udk.
  UMP <=> Uridine. ITP + Uridine <=> IDP + UMP (R00970). Catalysed by uridine kinase: BCB4264_A2521, BCB4264_A3008, BCB4264_A3064, udk.
  UMP <=> Uridine. dGTP + Uridine <=> dGDP + UMP (R01880). Catalysed by uridine kinase: BCB4264_A2521, BCB4264_A3008, BCB4264_A3064, udk.
